Amino acids and related molecules in Fusobacterium nucleatum subsp nucleatum ATCC 25586
Subsystem of EMBL GEMs Fusobacterium nucleatum subsp nucleatum ATCC 25586, a genome-scale metabolic model of Fusobacterium nucleatum subsp nucleatum ATCC 25586. It holds 7 reactions and 4 genes.
The model file names no subsystems; reactions are grouped by the subsystem or pathway that their identifiers have in BiGG, VMH, KEGG or MetaCyc, so a group may be only a fragment of its pathway.

- Reduced glutathione + H2O <-> Cys-Gly + L-Glutamate in the extracellular space. Gamma glutamyltransferase (EC 3.4.19, 3.4.19.13), encoded by NP_603838.1.
- H2O + 4-Imidazolone-5-propanoate -> N-Formimidoyl-L-glutamate in the cytosol. Imidazolonepropionase (EC 3.5.2, 3.5.2.7), encoded by NP_603637.1.
- H2O + S-Ribosyl-L-homocysteine -> L-Homocysteine + D-Ribose in the cytosol. 5 deoxyribos 5 ylhomocysteinase (EC 4.4.1.21), no gene assigned.
- O-Succinyl-L-homoserine + Methanethiol -> H+ + L-Methionine + Succinate in the cytosol. O succinylhomoserine lyase  methanethiol (EC 4.2.99.9), no gene assigned.
- Hydrogen peroxide + L-Methionine -> H2O + L methionine R oxide in the cytosol. L methionine R oxide  H2O2, encoded by NP_603700.1.
- Reduced thioredoxin + L methionine R oxide -> H2O + L-Methionine + Oxidized thioredoxin in the cytosol. L methionine R oxide reductase  trdrd, encoded by NP_603700.1.
- L-Cysteine + H2O -> H+ + Hydrogen sulfide + Ammonium + Pyruvate in the cytosol. Tryptophanase  L cysteine (EC 4.4.1.1, 4.4.1.28, 4.4.1.8), encoded by NP_602562.1.

Genes: NP_603838.1, NP_603637.1, NP_603700.1, NP_602562.1